RBC-GEM (akey7/blood-storage-in-silico): Thiamine metabolism
Organism: an organism or community that the file does not name
10 reactions and 5 genes.

reaction | equation | compartment | EC | gene rule | PMID
THMTP: Thiamine-triphosphatase | H2O + Thiamine triphosphate -> H+ + Orthophosphate + Thiamine diphosphate | cytosol | 3.6.1.28 | THTPA | -
TDP: Thiamin pyrophosphatase | H2O + Thiamine diphosphate -> H+ + Orthophosphate + Thiamine monophosphate | cytosol | 3.6.1.15 | - | -
THMMPP: Thiamin monophosphate phosphohydrolase | H2O + Thiamine monophosphate -> Orthophosphate + Thiamine | cytosol | - | PPAC or PPBT | -
TMDPK: Thiamine diphosphokinase (ATP) | ATP + Thiamine -> AMP + H+ + Thiamine diphosphate | cytosol | 2.7.6.2 | TPK1 | -
ADK7: ADP:thiamin-diphosphate phosphotransferase | AMP + Thiamine triphosphate <-> ADP + Thiamine diphosphate | cytosol | - | KAD1 | -
DADK7: dADP:thiamin-diphosphate phosphotransferase | dAMP + Thiamine triphosphate <-> dADP + Thiamine diphosphate | cytosol | - | KAD1 | -
TMDPK2: Thiamine diphosphokinase (GTP) | GTP + Thiamine -> GMP + H+ + Thiamine diphosphate | cytosol | - | TPK1 | -
TMDPK3: Thiamine diphosphokinase (ITP) | ITP + Thiamine -> H+ + IMP + Thiamine diphosphate | cytosol | - | TPK1 | -
TMDPK4: Thiamine diphosphokinase (UTP) | Thiamine + UTP -> H+ + Thiamine diphosphate + UMP | cytosol | - | TPK1 | -
THMMPPe: Thiamin monophosphate phosphohydrolase | H2O + Thiamine monophosphate -> Orthophosphate + Thiamine | extracellular space | - | PPBT | -

Genes: THTPA, TPK1, KAD1, PPAC, PPBT